Lysine biosynthesis in an organism or community that the file does not name
Subsystem of bin14_IDBA_re-assembly_contigs.fa_assembly.RAST.mdl (vicru93/Community-scale-metabolic-modelling-in-AD), a genome-scale metabolic model of an organism or community that the file does not name. It holds 13 reactions and 15 genes.
The model file names no subsystems; reactions are grouped by the subsystem or pathway that their identifiers have in BiGG, VMH, KEGG or MetaCyc, so a group may be only a fragment of its pathway.

reaction | equation | compartment | EC | gene rule | PMID
rxn40037_c0: L-aspartate-4-semialdehyde hydro-lyase [adding pyruvate and cyclizing; (2S,4S)-4-hydroxy-2,3,4,5-tetrahydrodipicolinate-forming] | Pyruvate + L-Aspartate4-semialdehyde -> H2O + H+ + (2S,4S)-4-Hydroxy-2,3,4,5-tetrahydrodipicolinate | cytosol | 4.3.3.7 | bin14_IDBA_re-assembly_contigs.fa_assembly.RAST.CDS.1184_mRNA and bin14_IDBA_re-assembly_contigs.fa_assembly.RAST.CDS.1184 | -
rxn39452_c0: 2,3,4,5-tetrahydrodipicolinate:NADP+ 4-oxidoreductase | H2O + NADP + tetrahydrodipicolinate <-> NADPH + H+ + (2S,4S)-4-Hydroxy-2,3,4,5-tetrahydrodipicolinate | cytosol | - | bin14_IDBA_re-assembly_contigs.fa_assembly.RAST.CDS.1659 and bin14_IDBA_re-assembly_contigs.fa_assembly.RAST.CDS.1659_mRNA | -
rxn39451_c0: 2,3,4,5-tetrahydrodipicolinate:NAD+ 4-oxidoreductase | H2O + NAD + tetrahydrodipicolinate <-> NADH + H+ + (2S,4S)-4-Hydroxy-2,3,4,5-tetrahydrodipicolinate | cytosol | 1.17.1.8 | bin14_IDBA_re-assembly_contigs.fa_assembly.RAST.CDS.1659 and bin14_IDBA_re-assembly_contigs.fa_assembly.RAST.CDS.1659_mRNA | -
rxn03012_c0: rxn03012 | L-2-Amino-6-oxopimelate -> H2O + H+ + tetrahydrodipicolinate | cytosol | 3.5.99.- | - | -
rxn03031_c0: Succinyl-CoA:2,3,4,5-tetrahydropyridine-2,6-dicarboxylate N-succinyltransferase | H2O + Succinyl-CoA + tetrahydrodipicolinate -> CoA + N-Succinyl-L-2-amino-6-oxopimelate | cytosol | 2.3.1.117 | bin14_IDBA_re-assembly_contigs.fa_assembly.RAST.CDS.1384_mRNA and bin14_IDBA_re-assembly_contigs.fa_assembly.RAST.CDS.1384 | -
rxn02929_c0: 2,3,4,5-Tetrahydrodipicolinate:NADP+ oxidoreductase | NADP + tetrahydrodipicolinate <-> NADPH + H+ + Dihydrodipicolinate | cytosol | 1.3.1.26 | bin14_IDBA_re-assembly_contigs.fa_assembly.RAST.CDS.1659 and bin14_IDBA_re-assembly_contigs.fa_assembly.RAST.CDS.1659_mRNA | -
rxn03030_c0: Acetyl-CoA:L-2,3,4,5-tetrahydrodipicolinate N2-acetyltransferase | H2O + Acetyl-CoA + tetrahydrodipicolinate -> CoA + L-2-Acetamido-6-oxopimelate | cytosol | 2.3.1.89 | - | -
rxn03086_c0: Acetyl-L,L-diaminopimelate aminotransferase | L-2-Acetamido-6-oxopimelate + L-Glutamate -> N-acetyl-LL-2,6-diaminopimelate + 2-Oxoglutarate | cytosol | 2.6.1.- | - | -
rxn01972_c0: N6-Acetyl-LL-2,6-diaminoheptanedioate amidohydrolase | H2O + N-acetyl-LL-2,6-diaminopimelate -> Acetate + LL-2,6-Diaminopimelate | cytosol | 3.5.1.47 | - | -
rxn01974_c0: LL-2,6-Diaminoheptanedioate 2-epimerase | LL-2,6-Diaminopimelate <-> meso-2,6-Diaminopimelate | cytosol | 5.1.1.7 | bin14_IDBA_re-assembly_contigs.fa_assembly.RAST.CDS.1019 and bin14_IDBA_re-assembly_contigs.fa_assembly.RAST.CDS.1019_mRNA | -
rxn02011_c0: UDP-N-acetylmuramoyl-L-alanyl-D-glutamate:(L)-meso-2,6-diaminoheptanedioate gamma-ligase (ADP-forming) | ATP + meso-2,6-Diaminopimelate + UDP-N-acetylmuramoyl-L-alanyl-D-glutamate -> ADP + Phosphate + H+ + UDP-N-acetylmuramoyl-L-alanyl-D-gamma-glutamyl-meso-2-6-diaminopimelate | cytosol | 6.3.2.13 | bin14_IDBA_re-assembly_contigs.fa_assembly.RAST.CDS.714_mRNA and bin14_IDBA_re-assembly_contigs.fa_assembly.RAST.CDS.714 | -
rxn03164_c0: UDP-N-acetylmuramoyl-L-alanyl-D-glutamyl-meso-2,6-diaminoheptanedioate:D-alanyl-D-alanine ligase(ADP-forming) | ATP + Ala-Ala + UDP-N-acetylmuramoyl-L-alanyl-D-gamma-glutamyl-meso-2-6-diaminopimelate -> ADP + Phosphate + H+ + UDP-N-acetylmuramoyl-L-alanyl-D-glutamyl-6-carboxy-L-lysyl-D-alanyl- D-alanine | cytosol | 6.3.2.10, 6.3.2.15 | bin14_IDBA_re-assembly_contigs.fa_assembly.RAST.CDS.1416 and bin14_IDBA_re-assembly_contigs.fa_assembly.RAST.CDS.785 and bin14_IDBA_re-assembly_contigs.fa_assembly.RAST.CDS.785_mRNA | -
rxn00313_c0: meso-2,6-diaminoheptanedioate carboxy-lyase (L-lysine-forming) | H+ + meso-2,6-Diaminopimelate -> CO2 + L-Lysine | cytosol | 4.1.1.20 | bin14_IDBA_re-assembly_contigs.fa_assembly.RAST.CDS.718 and bin14_IDBA_re-assembly_contigs.fa_assembly.RAST.CDS.718_mRNA | -